One subsystem of filtered-Reactions.tbl (DriesClose/Validation-PaRMMoSaHN), a genome-scale metabolic model of an organism or community that the file does not name: 3 reactions and 1 gene.

1. 3-oxoadipate:NAD+ oxidoreductase, EC 1.3.1.32
   H+ + NADH + Maleylacetate → NAD + 3-Oxoadipate  (cytosol)
   Genes: OCPOBL_13455
   KEGG R02988; MetaNetX MNXR107871

2. 3-oxoadipate:NADP+ oxidoreductase, EC 1.3.1.32
   H+ + NADPH + Maleylacetate → NADP + 3-Oxoadipate  (cytosol)
   Genes: OCPOBL_13455
   KEGG R02989; MetaNetX MNXR107872

3. maleylacetate reductase, EC 1.3.1.32
   H+ + NADH + 5-Methylmaleylacetate → NAD + 2-Methyl-3-oxoadipate  (cytosol)
   Genes: OCPOBL_13455

Subsystem: pentachlorophenol degradation